One subsystem of caujManual5a (davinsaviro/21soilGEMs), a genome-scale metabolic model of an organism or community that the file does not name: 3 reactions and 7 genes.

reaction | equation | compartment | EC | gene rule | PMID
phosphonoacetaldehyde:NAD+ oxidoreductase | H2O + NAD+ + Phosphonoacetaldehyde ⇌ NADH + H+ + Phosphonoacetate | cytoplasm | 1.2.1.- | Cau_ji_chr_0486 or Cau_ji_chr_0845 or Cau_ji_chr_0846 or Cau_ji_pla_0425 | -
ATP:methylphosphonate 5-triphosphoribosyltransferase | ATP + Methylphosphonate ⇌ Adenine + alpha-D-Ribose 1-methylphosphonate 5-triphosphate | cytoplasm | 2.7.8.37 | Cau_ji_chr_2454 or Cau_ji_chr_2638 | -
5-phospho-alpha-D-ribose 1,2-cyclic phosphate 2-phosphohydrolase (alpha-D-ribose 1,5-bisphosphate-forming) | H2O + alpha-D-Ribose 1,2-cyclic phosphate 5-phosphate ⇌ D-Ribose 1,5-bisphosphate | cytoplasm | 3.1.4.55 | Cau_ji_chr_2272 | -

Genes: Cau_ji_chr_0486, Cau_ji_chr_0845, Cau_ji_chr_0846, Cau_ji_pla_0425, Cau_ji_chr_2454, Cau_ji_chr_2638, Cau_ji_chr_2272

Subsystem: Phosphonate and phosphinate metabolism